One subsystem of AGORA2 Salmonella enterica subsp enterica serovar Paratyphi A str AKU 12601, a genome-scale metabolic model of Salmonella enterica subsp enterica serovar Paratyphi A str AKU 12601, version 2.01: 8 reactions and 12 genes.

reaction | equation | compartment | EC | gene rule | PMID
(5-Glutamyl)-peptide:amino-acid 5-glutamyltransferase | L-3-Cyanoalanine + L-glutamate + H+ ⇌ gamma-Glutamyl-beta-cyanoalanine + H2O | cytosol | 2.3.2.2 | SSPA_RS17220 | -
(5-Glutamyl)-peptide:amino-acid 5-glutamyltransferase | L-3-Cyanoalanine + L-glutamate + 2 H+ → gamma-Glutamyl-3-aminopropiononitrile + CO2 + H2O | cytosol | 2.3.2.2 | SSPA_RS17220 | -
Alanyl Aminopeptidase (Cys-Gly) | L-cysteinylglycine + H2O → L-cysteine + Glycine | cytosol | 3.4.11.1, 3.4.11.2, 3.4.11.23, 3.4.13.-, 3.4.13.18 | SSPA_RS01115 or SSPA_RS21645 or SSPA_RS08980 or SSPA_RS12305 or SSPA_RS09555 or SSPA_RS01640 or (SSPA_RS21920 or SSPA_RS09555) | -
Gamma-Glutamylcysteine Synthetase | ATP + L-cysteine + L-glutamate → ADP + gamma-L-Glutamyl-L-cysteine + H+ + phosphate | cytosol | 6.3.2.2 | SSPA_RS13580 | -
Glutathione Synthetase | ATP + gamma-L-Glutamyl-L-cysteine + Glycine → ADP + Reduced glutathione + H+ + phosphate | cytosol | 6.3.2.3 | SSPA_RS14975 | -
Glutathione Peroxidase | 2 Reduced glutathione + Hydrogen peroxide → Oxidized glutathione + 2 H2O | cytosol | 1.11.1.9 | SSPA_RS07505 | -
glutathione disulfide reductase | 2 Reduced glutathione + NADP+ ⇌ Oxidized glutathione + H+ + NADPH | cytosol | 1.8.1.7 | SSPA_RS17485 | -
Gamma-glutamyltransferase | L-cysteinylglycine + L-glutamate → Reduced glutathione + H2O | cytosol | 2.3.2.2 | SSPA_RS17220 | -

Subsystem: Glutathione metabolism